One subsystem of ZS_bin_17_pep (JianfengLiu1/Biohydrogen_GEMs_iMeta), a genome-scale metabolic model of an organism or community that the file does not name: 12 reactions and 9 genes.
The model file names no subsystems; reactions are grouped by the subsystem or pathway that their identifiers have in BiGG, VMH, KEGG or MetaCyc, so a group may be only a fragment of its pathway.

- L-Aspartate + ATP <-> 4-Phospho-L-aspartate + ADP in the cytosol. Aspartate kinase (EC 2.7.2.4), encoded by ZS_bin_17_GM001630.
- L-Aspartate 4-semialdehyde + NADP+ + Phosphate <-> 4-Phospho-L-aspartate + H+ + NADPH in the cytosol. Aspartate-semialdehyde dehydrogenase (EC 1.2.1.11), encoded by ZS_bin_17_GM000730.
- L-Allo-threonine + NADP+ <-> L-2-Amino-3-oxobutanoate + H+ + NADPH in the cytosol. L-allo-threonine dehydrogenase (EC 1.1.1.381), encoded by ZS_bin_17_GM001197.
- L-Homoserine + NADP+ <-> L-Aspartate 4-semialdehyde + H+ + NADPH in the cytosol. Homoserine dehydrogenase (NADPH) (EC 1.1.1.3), encoded by ZS_bin_17_GM001630.
- L-Aspartate 4-semialdehyde + Pyruvate -> 2,3-Dihydrodipicolinate + 2 H2O + H+ in the cytosol. Dihydrodipicolinate synthase, encoded by ZS_bin_17_GM000922.
- H2O + N-Succinyl-LL-2,6-diaminoheptanedioate -> LL-2,6-Diaminoheptanedioate + Succinate in the cytosol. Succinyl-diaminopimelate desuccinylase (EC 3.5.1.18), no gene assigned.
- LL-2,6-Diaminoheptanedioate <-> Meso-2,6-Diaminoheptanedioate in the cytosol. Diaminopimelate epimerase (EC 5.1.1.7), encoded by ZS_bin_17_GM001507.
- 2-Oxoglutarate + N-Succinyl-LL-2,6-diaminoheptanedioate <-> L-Glutamate + N-Succinyl-2-L-amino-6-oxoheptanedioate in the cytosol. Succinyldiaminopimelate transaminase (EC 2.6.1.17), no gene assigned.
- H2O + Succinyl-CoA + 2,3,4,5-Tetrahydrodipicolinate -> CoA + N-Succinyl-2-L-amino-6-oxoheptanedioate in the cytosol. Tetrahydrodipicolinate succinylase (EC 2.3.1.117), encoded by ZS_bin_17_GM000036.
- L-Allo-threonine -> Acetaldehyde + Glycine in the cytosol. L-allo-Threonine Aldolase, encoded by ZS_bin_17_GM000524 or ZS_bin_17_GM000686.
- H2O + O-Phospho-L-homoserine -> Phosphate + L-Threonine in the cytosol. Threonine synthase (EC 4.2.3.1), encoded by ZS_bin_17_GM000647.
- L-Threonine -> Acetaldehyde + Glycine in the cytosol. Threonine aldolase (EC 4.1.2.48, 4.1.2.5), encoded by ZS_bin_17_GM000524 or ZS_bin_17_GM000686.

Genes: ZS_bin_17_GM000730, ZS_bin_17_GM001630, ZS_bin_17_GM001197, ZS_bin_17_GM001507, ZS_bin_17_GM000922, ZS_bin_17_GM000036, ZS_bin_17_GM000524, ZS_bin_17_GM000686, ZS_bin_17_GM000647

Subsystem: Threonine and Lysine Metabolism